Galactose metabolism in Shewanella baltica (strain OS223)
Subsystem of Path2Models BMID000000141996, a genome-scale metabolic model of Shewanella baltica (strain OS223). It holds 13 reactions and 18 genes.
The model assigns no subsystems; reactions are grouped by the KEGG pathway of their KEGG reaction, so a group may be only a fragment of its pathway. Arrows are two-way because the pipeline did not curate directions.

- alpha-D-glucose 6-phosphate(2-) <-> alpha-D-glucose 1-phosphate(2-) in the intracellular. alpha-D-Glucose 1-phosphate 1,6-phosphomutase (EC 5.4.2.10, 5.4.2.2, 5.4.2.5, 5.4.2.6, 5.4.2.8), encoded by Sbal223_2238 or MetaCyc_GJ6Y_2321_MONOMER or MetaCyc_GJ6Y_2891_MONOMER.
- H(+) + diphosphate(3-) + UDP-D-glucose(2-) <-> H(+) + UTP (3-) + alpha-D-glucose 1-phosphate(2-) in the intracellular. UTP:alpha-D-glucose-1-phosphate uridylyltransferase (EC 2.7.7.9), encoded by Sbal223_2869 or MetaCyc_GJ6Y_2971_MONOMER.
- alpha-D-galactose 1-phosphate(2-) + UDP-D-glucose(2-) <-> alpha-D-glucose 1-phosphate(2-) + UDP-alpha-D-galactose in the intracellular. UDP-glucose:alpha-D-galactose-1-phosphate uridylyltransferase (EC 2.7.7.12), encoded by Sbal223_1072 or MetaCyc_GJ6Y_1095_MONOMER.
- UDP-D-glucose(2-) <-> UDP-alpha-D-galactose in the intracellular. UDP-glucose 4-epimerase (EC 5.1.3.2), encoded by Sbal223_1075 or Sbal223_2870 or MetaCyc_GJ6Y_1098_MONOMER or MetaCyc_GJ6Y_2972_MONOMER.
- H(+) + diphosphate(3-) + UDP-alpha-D-galactose <-> H(+) + UTP (3-) + alpha-D-galactose 1-phosphate(2-) in the intracellular. UTP:alpha-D-galactose-1-phosphate uridylyltransferase (EC 2.7.7.10), encoded by Sbal223_1072.
- H(+) + alpha-D-galactose 1-phosphate(2-) + ADP <-> ATP + D-galactopyranose in the intracellular. ATP:D-galactose 1-phosphotransferase (EC 2.7.1.6), encoded by Sbal223_0657 or Sbal223_1073.
- H2O + lactose <-> D-galactopyranose + alpha-D-glucose in the intracellular. Lactose galactohydrolase (EC 3.2.1.108, 3.2.1.23), encoded by Sbal223_1071.
- H(+) + alpha-D-glucose 6-phosphate(2-) + ADP <-> ATP + alpha-D-glucose in the intracellular. ATP:alpha-D-glucose 6-phosphotransferase (EC 2.7.1.1, 2.7.1.2), encoded by Sbal223_2948.
- H2O + alpha-D-glucose 6-phosphate(2-) <-> phosphate + alpha-D-glucose in the intracellular. alpha-D-Glucose 6-phosphate phosphohydrolase (EC 3.1.3.9), encoded by Sbal223_2948.
- H2O + galactan <-> galactan + D-galactopyranose in the intracellular. Galactan galactohydrolase (EC 3.2.1.23), encoded by Sbal223_1071.
- UDP-alpha-D-galactose <-> UDP-alpha-D-galactofuranose in the intracellular. UDP-D-galactopyranose furanomutase (EC 5.4.99.9), no gene assigned.
- sucrose + H2O <-> beta-D-fructofuranose + D-glucopyranose in the intracellular. sucrose glucohydrolase (EC 3.2.1.10, 3.2.1.20, 3.2.1.26, 3.2.1.48), encoded by Sbal223_2017 or Sbal223_2299.
- H2O + N-acetyl-D-galactosamine 6-phosphate <-> acetate + D-galactosamine 6-phosphate in the intracellular. N-acetyl-D-galactosamine 6-phosphate amidohydrolase (EC 3.5.1.25), encoded by MetaCyc_GJ6Y_3313_MONOMER.

Genes: Sbal223_2238, MetaCyc_GJ6Y_2321_MONOMER, MetaCyc_GJ6Y_2891_MONOMER, Sbal223_2948, Sbal223_2869, MetaCyc_GJ6Y_2971_MONOMER, Sbal223_2017, Sbal223_2299, Sbal223_1071, Sbal223_1075, Sbal223_2870, MetaCyc_GJ6Y_1098_MONOMER, MetaCyc_GJ6Y_2972_MONOMER, Sbal223_1072, MetaCyc_GJ6Y_1095_MONOMER, Sbal223_0657, Sbal223_1073, MetaCyc_GJ6Y_3313_MONOMER